Bradyrhizobium_SEED_model (jplfaria/play): Synthesis and degradation of ketone bodies
Organism: an organism or community that the file does not name
3 reactions.
The model file names no subsystems; reactions are grouped by the subsystem or pathway that their identifiers have in BiGG, VMH, KEGG or MetaCyc, so a group may be only a fragment of its pathway.

- Acetyl-CoA + Acetoacetyl-CoA + H2O → CoA + HMG-CoA + H+ in the cytosol_0. acetyl CoA acetoacetyl CoA C acetyltransferase thioester hydrolysing carboxymethyl forming (EC 2.3.3.10, 4.1.3.5), encoded by unknown gene.
- Acetoacetyl-CoA + Succinate → Succinyl-CoA + Acetoacetate in the cytosol_0. succinyl CoA acetoacetate CoA transferase (EC 2.8.3.5), encoded by unknown gene. Closed in the default model.
- Acetyl-CoA + Acetoacetate → HMG-CoA in the cytosol_0. S 3 hydroxy 3 methylglutaryl CoA acetoacetate lyase acetyl CoA forming (EC 4.1.3.4), encoded by unknown gene.